Lipids in an organism or community that the file does not name
Subsystem of NT5068 (franciscozorrilla/melanie_screen_GEMs), a genome-scale metabolic model of an organism or community that the file does not name. It holds 6 reactions and 7 genes.
The model file names no subsystems; reactions are grouped by the subsystem or pathway that their identifiers have in BiGG, VMH, KEGG or MetaCyc, so a group may be only a fragment of its pathway.

reaction | equation | compartment | EC | gene rule | PMID
ACACT5r_1: Acetyl CoA C acyltransferase  decanoyl CoA | Acetyl-CoA + Decanoyl CoA <=> 3-Oxododecanoyl-CoA + CoA | cytosol | 2.3.1.16 | - | -
ACACT6r_1: Acetyl CoA C acyltransferase  dodecanoyl CoA | Acetyl-CoA + Dodecanoyl CoA n C120CoA <=> 3-Oxotetradecanoyl-CoA + CoA | cytosol | - | - | -
ACOAD20: Acyl CoA dehydrogenase  2 methylbutnoyl CoA | O2 + 2 2-Methylbutanoyl-CoA => 2 H2O + 2 Trans-2-Methylbut-2-enoyl-CoA | cytosol | 1.3.99.2 | - | -
ACOAD4_1: Acyl CoA dehydrogenase  decanoyl CoA | NAD+ + Decanoyl CoA <=> Trans-Dec-2-enoyl-CoA + H+ + NADH | cytosol | 1.1.1, 1.3.99.3 | NZ_CP019962_1_2912 or NZ_CP019962_1_924 | -
ACOAD5_1: Acyl CoA dehydrogenase  dodecanoyl CoA | NAD+ + Dodecanoyl CoA n C120CoA <=> H+ + NADH + Trans Dodec 2 enoyl CoA | cytosol | - | NZ_CP019962_1_2912 or NZ_CP019962_1_924 | -
KAS2: B-ketoacyl synthetase (n-C14:0) | Acetyl-CoA + 17 H+ + 6 Malonyl-CoA + 12 NADPH => 6 CO2 + 7 CoA + 5 H2O + 12 NADP+ + Tetradecanoate (n-C14:0) | cytosol | 2.3.1.41 | (NZ_CP019962_1_2994 and NZ_CP019962_1_2997 and NZ_CP019962_1_2998 and NZ_CP019962_1_2999) or (NZ_CP019962_1_2997 and NZ_CP019962_1_2998 and NZ_CP019962_1_2999 and NZ_CP019962_1_3000) | -